Purine and Pyrimidine Biosynthesis in Ardenticatena maritima 110S
Subsystem of EMBL GEMs Ardenticatena maritima 110S, a genome-scale metabolic model of Ardenticatena maritima 110S. It holds 21 reactions and 17 genes.
The model file names no subsystems; reactions are grouped by the subsystem or pathway that their identifiers have in BiGG, VMH, KEGG or MetaCyc, so a group may be only a fragment of its pathway.

1. Adenylosuccinate synthase (ADSS), EC 6.3.4.4
   L-Aspartate + GTP + IMP => N6-(1,2-Dicarboxyethyl)-AMP + GDP + 2 H+ + Phosphate  (cytosol)
   Genes: WP_054492537.1

2. Adenylsuccinate lyase (ADSL1r), EC 4.3.2.2
   N6-(1,2-Dicarboxyethyl)-AMP <=> AMP + Fumarate  (cytosol)
   Genes: WP_054492767.1

3. Adenylosuccinate lyase (ADSL2r), EC 4.3.2.2
   (S)-2-[5-Amino-1-(5-phospho-D-ribosyl)imidazole-4-carboxamido]succinate <=> 5-Amino-1-(5-Phospho-D-ribosyl)imidazole-4-carboxamide + Fumarate  (cytosol)
   Genes: WP_054492767.1

4. Phosphoribosylaminoimidazolecarboxamide formyltransferase (AICART), EC 2.1.2.3
   10-Formyltetrahydrofolate + 5-Amino-1-(5-Phospho-D-ribosyl)imidazole-4-carboxamide <=> 5-Formamido-1-(5-phospho-D-ribosyl)imidazole-4-carboxamide + 5,6,7,8-Tetrahydrofolate  (cytosol)
   Genes: WP_054494156.1

5. IMP cyclohydrolase (IMPC), EC 3.5.4.10
   H2O + IMP <=> 5-Formamido-1-(5-phospho-D-ribosyl)imidazole-4-carboxamide  (cytosol)
   Genes: WP_054494156.1

6. Phosphoribosylglycinamide formyltransferase (GARFT), EC 2.1.2.2
   10-Formyltetrahydrofolate + N1-(5-Phospho-D-ribosyl)glycinamide <=> N2-Formyl-N1-(5-phospho-D-ribosyl)glycinamide + H+ + 5,6,7,8-Tetrahydrofolate  (cytosol)
   Genes: WP_054493442.1 or WP_082373982.1

7. Phosphoribosylformylglycinamidine synthase (PRFGS), EC 6.3.5.3
   ATP + N2-Formyl-N1-(5-phospho-D-ribosyl)glycinamide + L-Glutamine + H2O => ADP + 2-(Formamido)-N1-(5-phospho-D-ribosyl)acetamidine + L-Glutamate + H+ + Phosphate  (cytosol)

8. Phosphoribosylaminoimidazole synthase (PRAIS), EC 6.3.3.1
   ATP + 2-(Formamido)-N1-(5-phospho-D-ribosyl)acetamidine => ADP + 5-amino-1-(5-phospho-D-ribosyl)imidazole + 2 H+ + Phosphate  (cytosol)
   Genes: WP_054493443.1

9. Fumarate dependent DHORD (DHORDfum), EC 1.3.98.1
   (S)-Dihydroorotate + Fumarate => Orotate + Succinate  (cytosol)

10. Orotate phosphoribosyltransferase (ORPT), EC 2.4.2.10
   Orotidine 5'-phosphate + Diphosphate <=> Orotate + 5-Phospho-alpha-D-ribose 1-diphosphate  (cytosol)
   Genes: WP_054492227.1

11. Glutamine phosphoribosyldiphosphate amidotransferase (GLUPRT), EC 2.4.2.14
   L-Glutamine + H2O + 5-Phospho-alpha-D-ribose 1-diphosphate => L-Glutamate + Diphosphate + 5-Phospho-beta-D-ribosylamine  (cytosol)
   Genes: WP_054493445.1

12. Phosphoribosylglycinamide synthase (PRAGSr), EC 6.3.4.13
   ATP + Glycine + 5-Phospho-beta-D-ribosylamine <=> ADP + N1-(5-Phospho-D-ribosyl)glycinamide + H+ + Phosphate  (cytosol)
   Genes: WP_054493444.1

13. Aspartate carbamoyltransferase (ASPCT), EC 2.1.3.2
   L-Aspartate + Carbamoyl phosphate => N-Carbamoyl-L-aspartate + H+ + Phosphate  (cytosol)
   Genes: WP_082374054.1

14. Dihydroorotase (DHORTS), EC 3.5.2.3
   (S)-Dihydroorotate + H2O <=> N-Carbamoyl-L-aspartate + H+  (cytosol)
   Genes: WP_054492226.1 or WP_082374054.1

15. CTP synthase (glutamine) (CTPS2), EC 6.3.4.2
   ATP + L-Glutamine + H2O + UTP => ADP + CTP + L-Glutamate + 2 H+ + Phosphate  (cytosol)
   Genes: WP_054491899.1

16. IMP dehydrogenase (IMPD), EC 1.1.1.205
   H2O + IMP + NAD+ => H+ + NADH + Xanthosine 5'-phosphate  (cytosol)
   Genes: WP_054491546.1 or WP_054492563.1 or WP_054492756.1

17. GMP synthase (GMPS), EC 6.3.5.2
   ATP + Ammonium + Xanthosine 5'-phosphate => AMP + GMP + 2 H+ + Diphosphate  (cytosol)
   Genes: WP_054491772.1

18. Guanylate kinase  GMPdATP (GK2), EC 2.7.4.8
   DATP + GMP <=> DADP + GDP  (cytosol)

19. GMP synthase (GMPS2), EC 6.3.5.2
   ATP + L-Glutamine + H2O + Xanthosine 5'-phosphate => AMP + L-Glutamate + GMP + 2 H+ + Diphosphate  (cytosol)
   Genes: WP_054491772.1

20. Orotidine-5'-phosphate decarboxylase (OMPDC), EC 4.1.1.23
   H+ + Orotidine 5'-phosphate => CO2 + UMP  (cytosol)
   Genes: WP_054492227.1

21. Phosphoribosylaminoimidazolesuccinocarboxamide synthase (PRASCSi), EC 6.3.2.6
   5-amino-1-(5-phospho-D-ribosyl)imidazole-4-carboxylate + L-Aspartate + ATP => (S)-2-[5-Amino-1-(5-phospho-D-ribosyl)imidazole-4-carboxamido]succinate + ADP + H+ + Phosphate  (cytosol)
   Genes: WP_054493447.1

Genes: WP_054492767.1, WP_054492537.1, WP_054494156.1, WP_082374054.1, WP_054491899.1, WP_054492226.1, WP_054493442.1, WP_082373982.1, WP_054493445.1, WP_054491772.1, WP_054491546.1, WP_054492563.1, WP_054492756.1, WP_054492227.1, WP_054493444.1, WP_054493443.1, WP_054493447.1